Glutamate metabolism in an organism or community that the file does not name
Subsystem of ProkkaHalomonasModel (EnuhBlaise/Halomonas-elongata-Genome-Scale-Model), a genome-scale metabolic model of an organism or community that the file does not name. It holds 5 reactions and 9 genes.
The model file names no subsystems; reactions are grouped by the subsystem or pathway that their identifiers have in BiGG, VMH, KEGG or MetaCyc, so a group may be only a fragment of its pathway.

reaction | equation | compartment | EC | gene rule | PMID
GLNS: Glutamine synthetase | ATP + L-Glutamate + Ammonium → ADP + L-Glutamine + H+ + Phosphate | cytosol | 6.3.1.2 | JKPJFFLP_00049 or JKPJFFLP_03495 | -
GLUSx: Glutamate synthase  NADH2 | 2-Oxoglutarate + L-Glutamine + H+ + NADH → 2 L-Glutamate + NAD+ | cytosol | 1.4.1.14 | JKPJFFLP_02336 or JKPJFFLP_02910 | -
GLUDC: Glutamate Decarboxylase | L-Glutamate + H+ → 4-Aminobutanoate + CO2 | cytosol | 4.1.1.15 | JKPJFFLP_02639 | -
GLUDxi: Glutamate dehydrogenase  NAD | L-Glutamate + H2O + NAD+ → 2-Oxoglutarate + H+ + NADH + Ammonium | cytosol | 1.4.1.4 | JKPJFFLP_00628 | -
GLUSy: Glutamate synthase (NADPH) | 2-Oxoglutarate + L-Glutamine + H+ + NADPH → 2 L-Glutamate + NADP+ | cytosol | 1.4.1.13 | JKPJFFLP_02335 or JKPJFFLP_04730 or (JKPJFFLP_04730 and JKPJFFLP_05685) | -

Genes: JKPJFFLP_00049, JKPJFFLP_03495, JKPJFFLP_02639, JKPJFFLP_00628, JKPJFFLP_02336, JKPJFFLP_02910, JKPJFFLP_02335, JKPJFFLP_04730, JKPJFFLP_05685